AGORA2 Methyloversatilis universalis FAM5: Pyrimidine catabolism
Organism: Methyloversatilis universalis FAM5
10 reactions and 7 genes.
Reactions are grouped by the subsystem they have in other AGORA2 strains.

1. dCTP aminohydrolase (dUMP-forming)
   dCTP + 2 H2O -> dUMP + Ammonium + Diphosphate  (cytoplasm)
   Genes: g.3.peg.2933
   MetaNetX MNXR93919

2. 5-Nucleotidase (dUMP), EC 3.1.3.5, 3.1.3.89
   dUMP + H2O -> Deoxyuridine + phosphate  (cytoplasm)
   Genes: g.3.peg.1981 or g.3.peg.1500
   Rhea 29358; KEGG R02102; MetaNetX MNXR102028

3. DUTP Diphosphatase, EC 3.6.1.-, 3.6.1.23, 3.6.1.9
   dUTP + H2O -> dUMP + H+ + Diphosphate  (cytoplasm)
   Genes: g.3.peg.969 or g.3.peg.1073
   Rhea 10251; KEGG R02100; MetaNetX MNXR97822

4. 5-Nucleotidase (UMP), EC 3.1.3.5
   H2O + UMP -> phosphate + Uridine  (cytoplasm)
   Genes: g.3.peg.1981
   Rhea 29362; KEGG R00963; MetaNetX MNXR102032

5. 5-Nucleotidase (dCMP), EC 3.1.3.5, 3.1.3.89
   dCMP + H2O -> Deoxycytidine + phosphate  (cytoplasm)
   Genes: g.3.peg.1981
   Rhea 29366; KEGG R01664; MetaNetX MNXR102033

6. Deoxycytidine Deaminase, EC 3.5.4.5
   Deoxycytidine + H2O + H+ -> Deoxyuridine + Ammonium  (cytoplasm)
   Genes: g.3.peg.2933 or g.3.peg.3555
   Rhea 13436; KEGG R02485; MetaNetX MNXR97207

7. 5-Nucleotidase (CMP), EC 3.1.3.5, 3.1.3.91
   CMP + H2O -> Cytidine + phosphate  (cytoplasm)
   Genes: g.3.peg.1981
   Rhea 29370; KEGG R00511; MetaNetX MNXR102034

8. Cytidine Deaminase, EC 3.5.4.5
   Cytidine + H2O + H+ -> Ammonium + Uridine  (cytoplasm)
   Genes: g.3.peg.2933 or g.3.peg.3555
   Rhea 16072; KEGG R01878; MetaNetX MNXR97039

9. 5-Nucleotidase (dTMP), EC 3.1.3.35, 3.1.3.5, 3.1.3.89
   dTMP + H2O -> phosphate + Thymidine  (cytoplasm)
   Genes: g.3.peg.1981
   Rhea 11083; KEGG R01569; MetaNetX MNXR102035

10. Thymidine Phosphorylase, EC 2.4.2.2, 2.4.2.4
   phosphate + Thymidine <-> 2-Deoxy-D-ribose 1-phosphate + Thymine  (cytoplasm)
   Genes: g.3.peg.3295
   KEGG R01570; MetaNetX MNXR104887